AGORA2 Escherichia coli KTE102: Transport, periplasmatic (part 1 of 6)
Organism: Escherichia coli KTE102
1141 reactions.

- 1,5-Diaminopentane [extracellular space] ⇌ 1,5-Diaminopentane [periplasm]. 1,5-Diaminopentane diffusion extracellular to periplasm, no gene assigned.
- 1,5-Diaminopentane [cytosol] → 1,5-Diaminopentane [periplasm]. 1,5-Diaminopentane (cadaverine) export, periplasmatic, no gene assigned.
- 1-hydroxy S-ibuprofen-glucuronide [extracellular space] ⇌ 1-hydroxy S-ibuprofen-glucuronide [periplasm]. 1-hydroxy S-ibuprofen-glucuronide diffusion extracellular to periplasm, no gene assigned.
- 1-hydroxy S-ibuprofen-glucuronide [periplasm] + H+ [periplasm] → 1-hydroxy S-ibuprofen-glucuronide [cytosol] + H+ [cytosol]. Glucuronate transport in via proton symport (in),1-hydroxy S-ibuprofen-glucuronide, periplasmatic, no gene assigned.
- 1-hydroxy S-ibuprofen [cytosol] → 1-hydroxy S-ibuprofen [periplasm]. beta-glucuronidase reaction product export,1-hydroxy S-ibuprofen, periplasmatic, no gene assigned.
- 1-hydroxy S-ibuprofen [extracellular space] ⇌ 1-hydroxy S-ibuprofen [periplasm]. 1-hydroxy S-ibuprofen diffusion extracellular to periplasm, no gene assigned.
- 1-OH-midazolam-glucuronide [extracellular space] ⇌ 1-OH-midazolam-glucuronide [periplasm]. 1-OH-midazolam-glucuronide diffusion extracellular to periplasm, no gene assigned.
- 1-OH-midazolam-glucuronide [periplasm] + H+ [periplasm] → 1-OH-midazolam-glucuronide [cytosol] + H+ [cytosol]. Glucuronate transport in via proton symport 1-OH-midazolam-glucuronide, periplasmatic, no gene assigned.
- 1-OH-midazolam [cytosol] → 1-OH-midazolam [periplasm]. beta-glucuronidase reaction product export 1-OH-midazolam, periplasmatic, no gene assigned.
- 1-OH-midazolam [extracellular space] ⇌ 1-OH-midazolam [periplasm]. 1-OH-midazolam diffusion extracellular to periplasm, no gene assigned.
- 2-Dehydro-3-deoxy-D-gluconate [extracellular space] ⇌ 2-Dehydro-3-deoxy-D-gluconate [periplasm]. 2-Dehydro-3-deoxy-D-gluconate diffusion extracellular to periplasm, no gene assigned.
- 2-Dehydro-3-deoxy-D-gluconate [periplasm] + H+ [periplasm] ⇌ 2-Dehydro-3-deoxy-D-gluconate [cytosol] + H+ [cytosol]. 2-dehydro-3-deoxy-D-gluconate transport via proton symport, reversible, periplasmatic, no gene assigned.
- 2-Demethylmenaquinone 8 [extracellular space] ⇌ 2-Demethylmenaquinone 8 [periplasm]. 2-Demethylmenaquinone 8 diffusion extracellular to periplasm, no gene assigned.
- 2-Demethylmenaquinone 8 [periplasm] + ATP [cytosol] + H2O [cytosol] → 2-Demethylmenaquinone 8 [cytosol] + ADP [cytosol] + H+ [cytosol] + phosphate [cytosol]. 2-Demethylmenaquinone 8 uptake via ABC transporter, periplasmatic, no gene assigned.
- 2-hydroxy-atorvastatin-acyl-glucuronide [extracellular space] ⇌ 2-hydroxy-atorvastatin-acyl-glucuronide [periplasm]. 2-hydroxy-atorvastatin-acyl-glucuronide diffusion extracellular to periplasm, no gene assigned.
- 2-hydroxy-atorvastatin-acyl-glucuronide [periplasm] + H+ [periplasm] → 2-hydroxy-atorvastatin-acyl-glucuronide [cytosol] + H+ [cytosol]. Glucuronate transport in via proton symport 2-hydroxy-atorvastatin-acyl-glucuronide, periplasmatic, no gene assigned.
- 2-hydroxy-atorvastatin-acid / ortho-hydroxy-atorvastatin acid [cytosol] → 2-hydroxy-atorvastatin-acid / ortho-hydroxy-atorvastatin acid [periplasm]. beta-glucuronidase reaction product export 2-hydroxy-atorvastatin-acid / ortho-hydroxy-atorvastatin acid, periplasmatic, no gene assigned.
- 2-hydroxy-atorvastatin-acid / ortho-hydroxy-atorvastatin acid [extracellular space] ⇌ 2-hydroxy-atorvastatin-acid / ortho-hydroxy-atorvastatin acid [periplasm]. 2-hydroxy-atorvastatin-acid / ortho-hydroxy-atorvastatin acid diffusion extracellular to periplasm, no gene assigned.
- 2-hydroxy-atorvastatin-lactone-glucuronide [extracellular space] ⇌ 2-hydroxy-atorvastatin-lactone-glucuronide [periplasm]. 2-hydroxy-atorvastatin-lactone-glucuronide diffusion extracellular to periplasm, no gene assigned.
- 2-hydroxy-atorvastatin-lactone-glucuronide [periplasm] + H+ [periplasm] → 2-hydroxy-atorvastatin-lactone-glucuronide [cytosol] + H+ [cytosol]. Glucuronate transport in via proton symport 2-hydroxy-atorvastatin-lactone-glucuronide, periplasmatic, no gene assigned.
- 2-hydroxy-atorvastatin-lactone / ortho-hydroxy-atorvastatin lactone [cytosol] → 2-hydroxy-atorvastatin-lactone / ortho-hydroxy-atorvastatin lactone [periplasm]. beta-glucuronidase reaction product export 2-hydroxy-atorvastatin-lactone / ortho-hydroxy-atorvastatin lactone, periplasmatic, no gene assigned.
- 2-hydroxy-atorvastatin-lactone / ortho-hydroxy-atorvastatin lactone [extracellular space] ⇌ 2-hydroxy-atorvastatin-lactone / ortho-hydroxy-atorvastatin lactone [periplasm]. 2-hydroxy-atorvastatin-lactone / ortho-hydroxy-atorvastatin lactone diffusion extracellular to periplasm, no gene assigned.
- 2-hydroxy S-ibuprofen-glucuronide [extracellular space] ⇌ 2-hydroxy S-ibuprofen-glucuronide [periplasm]. 2-hydroxy S-ibuprofen-glucuronide diffusion extracellular to periplasm, no gene assigned.
- 2-hydroxy S-ibuprofen-glucuronide [periplasm] + H+ [periplasm] → 2-hydroxy S-ibuprofen-glucuronide [cytosol] + H+ [cytosol]. Glucuronate transport in via proton symport (in),2-hydroxy S-ibuprofen-glucuronide, periplasmatic, no gene assigned.
- 2-hydroxy-S-ibuprofen [cytosol] → 2-hydroxy-S-ibuprofen [periplasm]. beta-glucuronidase reaction product export,2-hydroxy-S-ibuprofen, periplasmatic, no gene assigned.
- 2-hydroxy-S-ibuprofen [extracellular space] ⇌ 2-hydroxy-S-ibuprofen [periplasm]. 2-hydroxy-S-ibuprofen diffusion extracellular to periplasm, no gene assigned.
- 2-Oxobutanoate [extracellular space] ⇌ 2-Oxobutanoate [periplasm]. 2-Oxobutanoate diffusion extracellular to periplasm, no gene assigned.
- 2-Oxobutanoate [periplasm] + H+ [periplasm] ⇌ 2-Oxobutanoate [cytosol] + H+ [cytosol]. 2-Oxobutanoate transport via proton symport, reversible, periplasmatic, no gene assigned.
- 2-Hydroxy Carbamazepine Glucuronide [extracellular space] ⇌ 2-Hydroxy Carbamazepine Glucuronide [periplasm]. 2-Hydroxy Carbamazepine Glucuronide diffusion extracellular to periplasm, no gene assigned.
- 2-Hydroxy Carbamazepine Glucuronide [periplasm] + H+ [periplasm] → 2-Hydroxy Carbamazepine Glucuronide [cytosol] + H+ [cytosol]. Glucuronate transport in via proton symport 2-Hydroxy Carbamazepine Glucuronide, periplasmatic, no gene assigned.
- 2-Hydroxycarbamazepine [cytosol] → 2-Hydroxycarbamazepine [periplasm]. beta-glucuronidase reaction product export 2-Hydroxycarbamazepine, periplasmatic, no gene assigned.
- 2-Hydroxycarbamazepine [extracellular space] ⇌ 2-Hydroxycarbamazepine [periplasm]. 2-Hydroxycarbamazepine diffusion extracellular to periplasm, no gene assigned.
- 2-Hydroxymetronidazole Glucuronide [extracellular space] ⇌ 2-Hydroxymetronidazole Glucuronide [periplasm]. 2-Hydroxymetronidazole Glucuronide diffusion extracellular to periplasm, no gene assigned.
- 2-Hydroxymetronidazole Glucuronide [periplasm] + H+ [periplasm] → 2-Hydroxymetronidazole Glucuronide [cytosol] + H+ [cytosol]. Glucuronate transport in via proton symport 2-Hydroxymetronidazole Glucuronide, periplasmatic, no gene assigned.
- 2-Hydroxymetronidazole [cytosol] → 2-Hydroxymetronidazole [periplasm]. beta-glucuronidase reaction product export 2-Hydroxymetronidazole, periplasmatic, no gene assigned.
- 2-Hydroxymetronidazole [extracellular space] ⇌ 2-Hydroxymetronidazole [periplasm]. 2-Hydroxymetronidazole diffusion extracellular to periplasm, no gene assigned.
- L-dopa [extracellular space] ⇌ L-dopa [periplasm]. L-dopa diffusion extracellular to periplasm, no gene assigned.
- L-dopa [periplasm] + Dopamine [cytosol] ⇌ L-dopa [cytosol] + Dopamine [periplasm]. L-Dopa/Dopamine antiport, periplasmatic, no gene assigned.
- Dopamine [extracellular space] ⇌ Dopamine [periplasm]. Dopamine diffusion extracellular to periplasm, no gene assigned.
- 3-hydroxy S-ibuprofen-glucuronide [extracellular space] ⇌ 3-hydroxy S-ibuprofen-glucuronide [periplasm]. 3-hydroxy S-ibuprofen-glucuronide diffusion extracellular to periplasm, no gene assigned.
- 3-hydroxy S-ibuprofen-glucuronide [periplasm] + H+ [periplasm] → 3-hydroxy S-ibuprofen-glucuronide [cytosol] + H+ [cytosol]. Glucuronate transport in via proton symport (in),3-hydroxy S-ibuprofen-glucuronide, periplasmatic, no gene assigned.
- 3-hydroxy S-ibuprofen [cytosol] → 3-hydroxy S-ibuprofen [periplasm]. beta-glucuronidase reaction product export,3-hydroxy S-ibuprofen, periplasmatic, no gene assigned.
- 3-hydroxy S-ibuprofen [extracellular space] ⇌ 3-hydroxy S-ibuprofen [periplasm]. 3-hydroxy S-ibuprofen diffusion extracellular to periplasm, no gene assigned.
- 3-methoxy-acetaminophen [cytosol] → 3-methoxy-acetaminophen [periplasm]. beta-glucuronidase reaction product export 3-methoxy-acetaminophen, periplasmatic, no gene assigned.
- 3-methoxy-acetaminophen [extracellular space] ⇌ 3-methoxy-acetaminophen [periplasm]. 3-methoxy-acetaminophen diffusion extracellular to periplasm, no gene assigned.
- 3-Hydroxy Carbamazepine Glucuronide [extracellular space] ⇌ 3-Hydroxy Carbamazepine Glucuronide [periplasm]. 3-Hydroxy Carbamazepine Glucuronide diffusion extracellular to periplasm, no gene assigned.
- 3-Hydroxy Carbamazepine Glucuronide [periplasm] + H+ [periplasm] → 3-Hydroxy Carbamazepine Glucuronide [cytosol] + H+ [cytosol]. Glucuronate transport in via proton symport 3-Hydroxy Carbamazepine Glucuronide, periplasmatic, no gene assigned.
- 3-Hydroxycarbamazepine [cytosol] → 3-Hydroxycarbamazepine [periplasm]. beta-glucuronidase reaction product export 3-Hydroxycarbamazepine, periplasmatic, no gene assigned.
- 3-Hydroxycarbamazepine [extracellular space] ⇌ 3-Hydroxycarbamazepine [periplasm]. 3-Hydroxycarbamazepine diffusion extracellular to periplasm, no gene assigned.
- 3-Hydroxydesloratadine Glucuronide [extracellular space] ⇌ 3-Hydroxydesloratadine Glucuronide [periplasm]. 3-Hydroxydesloratadine Glucuronide diffusion extracellular to periplasm, no gene assigned.
- 3-Hydroxydesloratadine Glucuronide [periplasm] + H+ [periplasm] → 3-Hydroxydesloratadine Glucuronide [cytosol] + H+ [cytosol]. Glucuronate transport in via proton symport 3-Hydroxydesloratadine Glucuronide, periplasmatic, no gene assigned.
- 3-Hydroxydesloratadine [cytosol] → 3-Hydroxydesloratadine [periplasm]. beta-glucuronidase reaction product export 3-Hydroxydesloratadine, periplasmatic, no gene assigned.
- 3-Hydroxydesloratadine [extracellular space] ⇌ 3-Hydroxydesloratadine [periplasm]. 3-Hydroxydesloratadine diffusion extracellular to periplasm, no gene assigned.
- 3-Hydroxy N-Desethylamiodarone Glucuronide (3-Hydroxy_MDEA_Glc) (M15) [extracellular space] ⇌ 3-Hydroxy N-Desethylamiodarone Glucuronide (3-Hydroxy_MDEA_Glc) (M15) [periplasm]. 3-Hydroxy N-Desethylamiodarone Glucuronide (3-Hydroxy_MDEA_Glc) (M15) diffusion extracellular to periplasm, no gene assigned.
- 3-Hydroxy N-Desethylamiodarone Glucuronide (3-Hydroxy_MDEA_Glc) (M15) [periplasm] + H+ [periplasm] → 3-Hydroxy N-Desethylamiodarone Glucuronide (3-Hydroxy_MDEA_Glc) (M15) [cytosol] + H+ [cytosol]. Glucuronate transport in via proton symport 3-Hydroxy N-Desethylamiodarone Glucuronide (3-Hydroxy_MDEA_Glc) (M15), periplasmatic, no gene assigned.
- 3-Hydroxy N-Desethylamiodarone (3-Hydroxy_MDEA) (M8) [cytosol] → 3-Hydroxy N-Desethylamiodarone (3-Hydroxy_MDEA) (M8) [periplasm]. beta-glucuronidase reaction product export 3-Hydroxy N-Desethylamiodarone (3-Hydroxy_MDEA) (M8), periplasmatic, no gene assigned.
- 3-Hydroxy N-Desethylamiodarone (3-Hydroxy_MDEA) (M8) [extracellular space] ⇌ 3-Hydroxy N-Desethylamiodarone (3-Hydroxy_MDEA) (M8) [periplasm]. 3-Hydroxy N-Desethylamiodarone (3-Hydroxy_MDEA) (M8) diffusion extracellular to periplasm, no gene assigned.
- 3-Hydroxymorphinan O-Glucuronide [extracellular space] ⇌ 3-Hydroxymorphinan O-Glucuronide [periplasm]. 3-Hydroxymorphinan O-Glucuronide diffusion extracellular to periplasm, no gene assigned.
- 3-Hydroxymorphinan O-Glucuronide [periplasm] + H+ [periplasm] → 3-Hydroxymorphinan O-Glucuronide [cytosol] + H+ [cytosol]. Glucuronate transport in via proton symport 3-Hydroxymorphinan O-Glucuronide, periplasmatic, no gene assigned.
- 3-Hydroxymorphinan [cytosol] → 3-Hydroxymorphinan [periplasm]. beta-glucuronidase reaction product export 3-Hydroxymorphinan, periplasmatic, no gene assigned.
- 3-Hydroxymorphinan [extracellular space] ⇌ 3-Hydroxymorphinan [periplasm]. 3-Hydroxymorphinan diffusion extracellular to periplasm, no gene assigned.
- 4-Aminobutanoate [extracellular space] ⇌ 4-Aminobutanoate [periplasm]. 4-Aminobutanoate diffusion extracellular to periplasm, no gene assigned.
- 4-Aminobutanoate [periplasm] + H+ [periplasm] → 4-Aminobutanoate [cytosol] + H+ [cytosol]. 4-aminobutyrate reversible transport in via proton symport, irreversible, periplasmatic, no gene assigned.
- 4-Aminobutanoate [cytosol] + L-glutamate [periplasm] ⇌ 4-Aminobutanoate [periplasm] + L-glutamate [cytosol]. 4-aminobutyrate/glutamate antiport, periplasmatic, no gene assigned.
- 4-Aminobenzoate [extracellular space] ⇌ 4-Aminobenzoate [periplasm]. 4-Aminobenzoate diffusion extracellular to periplasm, no gene assigned.
- 4-Aminobenzoate [periplasm] + H+ [periplasm] → 4-Aminobenzoate [cytosol] + H+ [cytosol]. 4-aminobenzoic acid transport via proton symport, periplasmatic, no gene assigned.
- 4-Dehydroxytempol 1-O-Glucuronide [extracellular space] ⇌ 4-Dehydroxytempol 1-O-Glucuronide [periplasm]. 4-Dehydroxytempol 1-O-Glucuronide diffusion extracellular to periplasm, no gene assigned.
- 4-Dehydroxytempol 1-O-Glucuronide [periplasm] + H+ [periplasm] → 4-Dehydroxytempol 1-O-Glucuronide [cytosol] + H+ [cytosol]. Glucuronate transport in via proton symport 4-Dehydroxytempol 1-O-Glucuronide, periplasmatic, no gene assigned.
- 4-Dehydroxytempol [cytosol] → 4-Dehydroxytempol [periplasm]. beta-glucuronidase reaction product export 4-Dehydroxytempol, periplasmatic, no gene assigned.
- 4-Dehydroxytempol [extracellular space] ⇌ 4-Dehydroxytempol [periplasm]. 4-Dehydroxytempol diffusion extracellular to periplasm, no gene assigned.
- 4-OH-midazolam-glucuronide [extracellular space] ⇌ 4-OH-midazolam-glucuronide [periplasm]. 4-OH-midazolam-glucuronide diffusion extracellular to periplasm, no gene assigned.
- 4-OH-midazolam-glucuronide [periplasm] + H+ [periplasm] → 4-OH-midazolam-glucuronide [cytosol] + H+ [cytosol]. Glucuronate transport in via proton symport 4-OH-midazolam-glucuronide, periplasmatic, no gene assigned.
- 4-OH-midazolam [cytosol] → 4-OH-midazolam [periplasm]. beta-glucuronidase reaction product export 4-OH-midazolam, periplasmatic, no gene assigned.
- 4-OH-midazolam [extracellular space] ⇌ 4-OH-midazolam [periplasm]. 4-OH-midazolam diffusion extracellular to periplasm, no gene assigned.
- 4-Hydroxydiclofenac Glucuronide [extracellular space] ⇌ 4-Hydroxydiclofenac Glucuronide [periplasm]. 4-Hydroxydiclofenac Glucuronide diffusion extracellular to periplasm, no gene assigned.
- 4-Hydroxydiclofenac Glucuronide [periplasm] + H+ [periplasm] → 4-Hydroxydiclofenac Glucuronide [cytosol] + H+ [cytosol]. Glucuronate transport in via proton symport 4-Hydroxydiclofenac Glucuronide, periplasmatic, no gene assigned.
- 4-Hydroxydiclofenac [cytosol] → 4-Hydroxydiclofenac [periplasm]. beta-glucuronidase reaction product export 4-Hydroxydiclofenac, periplasmatic, no gene assigned.
- 4-Hydroxydiclofenac [extracellular space] ⇌ 4-Hydroxydiclofenac [periplasm]. 4-Hydroxydiclofenac diffusion extracellular to periplasm, no gene assigned.
- 4-Hydroxybenzyl Ketoprofen Glucuronide [extracellular space] ⇌ 4-Hydroxybenzyl Ketoprofen Glucuronide [periplasm]. 4-Hydroxybenzyl Ketoprofen Glucuronide diffusion extracellular to periplasm, no gene assigned.
- 4-Hydroxybenzyl Ketoprofen Glucuronide [periplasm] + H+ [periplasm] → 4-Hydroxybenzyl Ketoprofen Glucuronide [cytosol] + H+ [cytosol]. Glucuronate transport in via proton symport 4-Hydroxybenzyl Ketoprofen Glucuronide, periplasmatic, no gene assigned.
- 4-Hydroxybenzyl Ketoprofen [cytosol] → 4-Hydroxybenzyl Ketoprofen [periplasm]. beta-glucuronidase reaction product export 4-Hydroxybenzyl Ketoprofen, periplasmatic, no gene assigned.
- 4-Hydroxybenzyl Ketoprofen [extracellular space] ⇌ 4-Hydroxybenzyl Ketoprofen [periplasm]. 4-Hydroxybenzyl Ketoprofen diffusion extracellular to periplasm, no gene assigned.
- 4-Hydroxy Levamisole Glucuronide [extracellular space] ⇌ 4-Hydroxy Levamisole Glucuronide [periplasm]. 4-Hydroxy Levamisole Glucuronide diffusion extracellular to periplasm, no gene assigned.
- 4-Hydroxy Levamisole Glucuronide [periplasm] + H+ [periplasm] → 4-Hydroxy Levamisole Glucuronide [cytosol] + H+ [cytosol]. Glucuronate transport in via proton symport 4-Hydroxy Levamisole Glucuronide, periplasmatic, no gene assigned.
- 4-Hydroxy Levamisole (M1) [cytosol] → 4-Hydroxy Levamisole (M1) [periplasm]. beta-glucuronidase reaction product export 4-Hydroxy Levamisole (M1), periplasmatic, no gene assigned.
- 4-Hydroxy Levamisole (M1) [extracellular space] ⇌ 4-Hydroxy Levamisole (M1) [periplasm]. 4-Hydroxy Levamisole (M1) diffusion extracellular to periplasm, no gene assigned.
- 4-Hydroxymethamphetamine Glucuronide [extracellular space] ⇌ 4-Hydroxymethamphetamine Glucuronide [periplasm]. 4-Hydroxymethamphetamine Glucuronide diffusion extracellular to periplasm, no gene assigned.
- 4-Hydroxymethamphetamine Glucuronide [periplasm] + H+ [periplasm] → 4-Hydroxymethamphetamine Glucuronide [cytosol] + H+ [cytosol]. Glucuronate transport in via proton symport 4-Hydroxymethamphetamine Glucuronide, periplasmatic, no gene assigned.
- 4-Hydroxymethamphetamine [cytosol] → 4-Hydroxymethamphetamine [periplasm]. beta-glucuronidase reaction product export 4-Hydroxymethamphetamine, periplasmatic, no gene assigned.
- 4-Hydroxymethamphetamine [extracellular space] ⇌ 4-Hydroxymethamphetamine [periplasm]. 4-Hydroxymethamphetamine diffusion extracellular to periplasm, no gene assigned.
- 4-Hydroxypropranolol Glucuronide [extracellular space] ⇌ 4-Hydroxypropranolol Glucuronide [periplasm]. 4-Hydroxypropranolol Glucuronide diffusion extracellular to periplasm, no gene assigned.
- 4-Hydroxypropranolol Glucuronide [periplasm] + H+ [periplasm] → 4-Hydroxypropranolol Glucuronide [cytosol] + H+ [cytosol]. Glucuronate transport in via proton symport 4-Hydroxypropranolol Glucuronide, periplasmatic, no gene assigned.
- 4-Hydroxypropanolol [cytosol] → 4-Hydroxypropanolol [periplasm]. beta-glucuronidase reaction product export 4-Hydroxypropanolol, periplasmatic, no gene assigned.
- 4-Hydroxypropanolol [extracellular space] ⇌ 4-Hydroxypropanolol [periplasm]. 4-Hydroxypropanolol diffusion extracellular to periplasm, no gene assigned.
- 4-Hydroxy Triazolam Glucuronide [extracellular space] ⇌ 4-Hydroxy Triazolam Glucuronide [periplasm]. 4-Hydroxy Triazolam Glucuronide diffusion extracellular to periplasm, no gene assigned.
- 4-Hydroxy Triazolam Glucuronide [periplasm] + H+ [periplasm] → 4-Hydroxy Triazolam Glucuronide [cytosol] + H+ [cytosol]. Glucuronate transport in via proton symport 4-Hydroxy Triazolam Glucuronide, periplasmatic, no gene assigned.
- 4-Hydroxytriazolam [cytosol] → 4-Hydroxytriazolam [periplasm]. beta-glucuronidase reaction product export 4-Hydroxytriazolam, periplasmatic, no gene assigned.
- 4-Hydroxytriazolam [extracellular space] ⇌ 4-Hydroxytriazolam [periplasm]. 4-Hydroxytriazolam diffusion extracellular to periplasm, no gene assigned.
- 4-Hydroxyvoriconazole Glucuronide [extracellular space] ⇌ 4-Hydroxyvoriconazole Glucuronide [periplasm]. 4-Hydroxyvoriconazole Glucuronide diffusion extracellular to periplasm, no gene assigned.
- 4-Hydroxyvoriconazole Glucuronide [periplasm] + H+ [periplasm] → 4-Hydroxyvoriconazole Glucuronide [cytosol] + H+ [cytosol]. Glucuronate transport in via proton symport 4-Hydroxyvoriconazole Glucuronide, periplasmatic, no gene assigned.
- 4-Hydroxyvoriconazole [cytosol] → 4-Hydroxyvoriconazole [periplasm]. beta-glucuronidase reaction product export 4-Hydroxyvoriconazole, periplasmatic, no gene assigned.
- 4-Hydroxyvoriconazole [extracellular space] ⇌ 4-Hydroxyvoriconazole [periplasm]. 4-Hydroxyvoriconazole diffusion extracellular to periplasm, no gene assigned.
- 5-Aminosalicylic Acid (Mesalamine) [extracellular space] ⇌ 5-Aminosalicylic Acid (Mesalamine) [periplasm]. 5-aminosalicylic acid (Mesalamine) diffusion extracellular to periplasm, no gene assigned.
- 5-Aminosalicylic Acid (Mesalamine) [periplasm] ⇌ 5-Aminosalicylic Acid (Mesalamine) [cytosol]. 5-aminosalicylic acid permease, periplasmatic, no gene assigned.
- 5-Fluorouracil [extracellular space] ⇌ 5-Fluorouracil [periplasm]. 5-Fluorouracil diffusion extracellular to periplasm, no gene assigned.
- 5-Fluorouracil [periplasm] ⇌ 5-Fluorouracil [cytosol]. 5-Fluorouracil transport via Faciliated Diffusion, periplasmatic, no gene assigned.
- 5-Methyltetrahydrofolate [extracellular space] ⇌ 5-Methyltetrahydrofolate [periplasm]. 5-Methyltetrahydrofolate diffusion extracellular to periplasm, no gene assigned.
- 5-hydroxy-fluvastatin-glucuronide [extracellular space] ⇌ 5-hydroxy-fluvastatin-glucuronide [periplasm]. 5-hydroxy-fluvastatin-glucuronide diffusion extracellular to periplasm, no gene assigned.
- 5-hydroxy-fluvastatin-glucuronide [periplasm] + H+ [periplasm] → 5-hydroxy-fluvastatin-glucuronide [cytosol] + H+ [cytosol]. Glucuronate transport in via proton symport 5-hydroxy-fluvastatin-glucuronide, periplasmatic, no gene assigned.
- 5-hydroxy-fluvastatin [cytosol] → 5-hydroxy-fluvastatin [periplasm]. beta-glucuronidase reaction product export 5-hydroxy-fluvastatin, periplasmatic, no gene assigned.
- 5-hydroxy-fluvastatin [extracellular space] ⇌ 5-hydroxy-fluvastatin [periplasm]. 5-hydroxy-fluvastatin diffusion extracellular to periplasm, no gene assigned.
- 5-Hydroxy-Sulfapyridine-O-Glucuronide [extracellular space] ⇌ 5-Hydroxy-Sulfapyridine-O-Glucuronide [periplasm]. 5-Hydroxy-Sulfapyridine-O-Glucuronide diffusion extracellular to periplasm, no gene assigned.
- 5-Hydroxy-Sulfapyridine-O-Glucuronide [periplasm] + H+ [periplasm] → 5-Hydroxy-Sulfapyridine-O-Glucuronide [cytosol] + H+ [cytosol]. Glucuronate transport in via proton symport 5-Hydroxy-Sulfapyridine-O-Glucuronide, periplasmatic, no gene assigned.
- 5-Hydroxy-Sulfapyridine [cytosol] → 5-Hydroxy-Sulfapyridine [periplasm]. beta-glucuronidase reaction product export 5-Hydroxy-Sulfapyridine, periplasmatic, no gene assigned.
- 5-Hydroxy-Sulfapyridine [extracellular space] ⇌ 5-Hydroxy-Sulfapyridine [periplasm]. 5-Hydroxy-Sulfapyridine diffusion extracellular to periplasm, no gene assigned.
- 6-beta-OH-gliclazide-glucuronide [extracellular space] ⇌ 6-beta-OH-gliclazide-glucuronide [periplasm]. 6-beta-OH-gliclazide-glucuronide diffusion extracellular to periplasm, no gene assigned.
- 6-beta-OH-gliclazide-glucuronide [periplasm] + H+ [periplasm] → 6-beta-OH-gliclazide-glucuronide [cytosol] + H+ [cytosol]. Glucuronate transport in via proton symport 6-beta-OH-gliclazide-glucuronide, periplasmatic, no gene assigned.
- 6-beta-OH-gliclazide [cytosol] → 6-beta-OH-gliclazide [periplasm]. beta-glucuronidase reaction product export 6-beta-OH-gliclazide, periplasmatic, no gene assigned.
- 6-beta-OH-gliclazide [extracellular space] ⇌ 6-beta-OH-gliclazide [periplasm]. 6-beta-OH-gliclazide diffusion extracellular to periplasm, no gene assigned.
- 6-hydroxy-fluvastatin-glucuronide [extracellular space] ⇌ 6-hydroxy-fluvastatin-glucuronide [periplasm]. 6-hydroxy-fluvastatin-glucuronide diffusion extracellular to periplasm, no gene assigned.
- 6-hydroxy-fluvastatin-glucuronide [periplasm] + H+ [periplasm] → 6-hydroxy-fluvastatin-glucuronide [cytosol] + H+ [cytosol]. Glucuronate transport in via proton symport 6-hydroxy-fluvastatin-glucuronide, periplasmatic, no gene assigned.
- 6-hydroxy-fluvastatin [cytosol] → 6-hydroxy-fluvastatin [periplasm]. beta-glucuronidase reaction product export 6-hydroxy-fluvastatin, periplasmatic, no gene assigned.
- 6-hydroxy-fluvastatin [extracellular space] ⇌ 6-hydroxy-fluvastatin [periplasm]. 6-hydroxy-fluvastatin diffusion extracellular to periplasm, no gene assigned.
- 7-Aminoclonazepam [extracellular space] ⇌ 7-Aminoclonazepam [periplasm]. 7-Aminoclonazepam diffusion extracellular to periplasm, no gene assigned.
- 7-beta-OH-gliclazide-glucuronide [extracellular space] ⇌ 7-beta-OH-gliclazide-glucuronide [periplasm]. 7-beta-OH-gliclazide-glucuronide diffusion extracellular to periplasm, no gene assigned.
- 7-beta-OH-gliclazide-glucuronide [periplasm] + H+ [periplasm] → 7-beta-OH-gliclazide-glucuronide [cytosol] + H+ [cytosol]. Glucuronate transport in via proton symport (in),7-beta-OH-gliclazide-glucuronide, periplasmatic, no gene assigned.
- 7-beta-OH-gliclazide [cytosol] → 7-beta-OH-gliclazide [periplasm]. beta-glucuronidase reaction product export,7-beta-OH-gliclazide, periplasmatic, no gene assigned.
- 7-beta-OH-gliclazide [extracellular space] ⇌ 7-beta-OH-gliclazide [periplasm]. 7-beta-OH-gliclazide diffusion extracellular to periplasm, no gene assigned.
- 7-Dehydrochenodeoxycholate [extracellular space] ⇌ 7-Dehydrochenodeoxycholate [periplasm]. 7-Dehydrochenodeoxycholate diffusion extracellular to periplasm, no gene assigned.
- 3alpha,12alpha-Dihydroxy-7-oxo-5beta-cholanate [extracellular space] ⇌ 3alpha,12alpha-Dihydroxy-7-oxo-5beta-cholanate [periplasm]. 3alpha,12alpha-Dihydroxy-7-oxo-5beta-cholanate diffusion extracellular to periplasm, no gene assigned.
- 3alpha,12alpha-Dihydroxy-7-oxo-5beta-cholanate [periplasm] + H+ [periplasm] ⇌ 3alpha,12alpha-Dihydroxy-7-oxo-5beta-cholanate [cytosol] + H+ [cytosol]. Bile acid transport, 7-Dehydrocholate, periplasmatic, no gene assigned.
- 7-hydroxy-Efavirenz Glucuronide [extracellular space] ⇌ 7-hydroxy-Efavirenz Glucuronide [periplasm]. 7-hydroxy-Efavirenz Glucuronide diffusion extracellular to periplasm, no gene assigned.
- 7-hydroxy-Efavirenz Glucuronide [periplasm] + H+ [periplasm] → 7-hydroxy-Efavirenz Glucuronide [cytosol] + H+ [cytosol]. Glucuronate transport in via proton symport 7-hydroxy-Efavirenz Glucuronide, periplasmatic, no gene assigned.
- 7-hydroxy-Efavirenz [cytosol] → 7-hydroxy-Efavirenz [periplasm]. beta-glucuronidase reaction product export 7-hydroxy-Efavirenz, periplasmatic, no gene assigned.
- 7-hydroxy-Efavirenz [extracellular space] ⇌ 7-hydroxy-Efavirenz [periplasm]. 7-hydroxy-Efavirenz diffusion extracellular to periplasm, no gene assigned.
- 8,14-Dihydroxyefavirenz Glucuronide [extracellular space] ⇌ 8,14-Dihydroxyefavirenz Glucuronide [periplasm]. 8,14-Dihydroxyefavirenz Glucuronide diffusion extracellular to periplasm, no gene assigned.
- 8,14-Dihydroxyefavirenz Glucuronide [periplasm] + H+ [periplasm] → 8,14-Dihydroxyefavirenz Glucuronide [cytosol] + H+ [cytosol]. Glucuronate transport in via proton symport 8 14-Dihydroxyefavirenz Glucuronide, periplasmatic, no gene assigned.
- 8,14-Dihydroxyefavirenz [cytosol] → 8,14-Dihydroxyefavirenz [periplasm]. beta-glucuronidase reaction product export 8 14-Dihydroxyefavirenz, periplasmatic, no gene assigned.
- 8,14-Dihydroxyefavirenz [extracellular space] ⇌ 8,14-Dihydroxyefavirenz [periplasm]. 8,14-Dihydroxyefavirenz diffusion extracellular to periplasm, no gene assigned.
- 8-hydroxy-Efavirenz Glucuronide [extracellular space] ⇌ 8-hydroxy-Efavirenz Glucuronide [periplasm]. 8-hydroxy-Efavirenz Glucuronide diffusion extracellular to periplasm, no gene assigned.
- 8-hydroxy-Efavirenz Glucuronide [periplasm] + H+ [periplasm] → 8-hydroxy-Efavirenz Glucuronide [cytosol] + H+ [cytosol]. Glucuronate transport in via proton symport 8-hydroxy-Efavirenz Glucuronide, periplasmatic, no gene assigned.
- 8-hydroxy-Efavirenz [cytosol] → 8-hydroxy-Efavirenz [periplasm]. beta-glucuronidase reaction product export 8-hydroxy-Efavirenz, periplasmatic, no gene assigned.
- 8-hydroxy-Efavirenz [extracellular space] ⇌ 8-hydroxy-Efavirenz [periplasm]. 8-hydroxy-Efavirenz diffusion extracellular to periplasm, no gene assigned.
- N-Acetyl-5-Aminosalicylic Acid [cytosol] ⇌ N-Acetyl-5-Aminosalicylic Acid [periplasm]. N-Acetyl-5-Aminosalicylic Acid permease, periplasmatic, no gene assigned.
- N-Acetyl-5-Aminosalicylic Acid [extracellular space] ⇌ N-Acetyl-5-Aminosalicylic Acid [periplasm]. N-Acetyl-5-Aminosalicylic Acid diffusion extracellular to periplasm, no gene assigned.
- Acetoacetate [extracellular space] ⇌ Acetoacetate [periplasm]. acetoacetate diffusion extracellular to periplasm, no gene assigned.
- Acetoacetate [periplasm] + H+ [periplasm] ⇌ Acetoacetate [cytosol] + H+ [cytosol]. Acetoacetate Transport via Proton Symport, periplasmatic, no gene assigned.
- Acetaldehyde [extracellular space] ⇌ Acetaldehyde [periplasm]. acetaldehyde diffusion extracellular to periplasm, no gene assigned.
- Acetaldehyde [periplasm] ⇌ Acetaldehyde [cytosol]. Acetaldehyde Reversible Transport, periplasmatic, no gene assigned.
- N-acetyl-D-glucosamine [extracellular space] ⇌ N-acetyl-D-glucosamine [periplasm]. N-acetyl-D-glucosamine diffusion extracellular to periplasm, no gene assigned.
- N-acetyl-D-glucosamine [periplasm] + Phosphoenolpyruvate [cytosol] → N-acetyl-D-glucosamine 6-phosphate(2-) [cytosol] + Pyruvate [cytosol]. N-Acetyl-D-glucosamine transport via PEP:Pyr PTS, periplasmatic, no gene assigned.
- N-Acetylisoniazid [cytosol] ⇌ N-Acetylisoniazid [periplasm]. N-Acetylisoniazid permease, periplasmatic, no gene assigned.
- N-Acetylisoniazid [extracellular space] ⇌ N-Acetylisoniazid [periplasm]. N-Acetylisoniazid diffusion extracellular to periplasm, no gene assigned.
- Acetaminophen glucuronide [extracellular space] ⇌ Acetaminophen glucuronide [periplasm]. Acetaminophen glucuronide diffusion extracellular to periplasm, no gene assigned.
- Acetaminophen glucuronide [periplasm] + H+ [periplasm] → Acetaminophen glucuronide [cytosol] + H+ [cytosol]. Glucuronate transport in via proton symport Acetaminophen glucuronide, periplasmatic, no gene assigned.
- Acetaminophen Glucuronide [extracellular space] ⇌ Acetaminophen Glucuronide [periplasm]. Acetaminophen Glucuronide diffusion extracellular to periplasm, no gene assigned.
- Acetaminophen Glucuronide [periplasm] + H+ [periplasm] → Acetaminophen Glucuronide [cytosol] + H+ [cytosol]. Glucuronate transport in via proton symport Acetaminophen Glucuronide, periplasmatic, no gene assigned.
- acetaminophen/ paracetamol [cytosol] → acetaminophen/ paracetamol [periplasm]. beta-glucuronidase reaction product export Acetaminophen, periplasmatic, no gene assigned.
- acetaminophen/ paracetamol [extracellular space] ⇌ acetaminophen/ paracetamol [periplasm]. acetaminophen/ paracetamol diffusion extracellular to periplasm, no gene assigned.
- Acetyl 4-Aminobenzoylglycine Glucuronide [extracellular space] ⇌ Acetyl 4-Aminobenzoylglycine Glucuronide [periplasm]. Acetyl 4-Aminobenzoylglycine Glucuronide diffusion extracellular to periplasm, no gene assigned.
- Acetyl 4-Aminobenzoylglycine Glucuronide [periplasm] + H+ [periplasm] → Acetyl 4-Aminobenzoylglycine Glucuronide [cytosol] + H+ [cytosol]. Glucuronate transport in via proton symport Acetyl 4-Aminobenzoylglycine Glucuronide, periplasmatic, no gene assigned.
- Acetyl 4-Aminobenzoylglycine [cytosol] → Acetyl 4-Aminobenzoylglycine [periplasm]. beta-glucuronidase reaction product export Acetyl 4-Aminobenzoylglycine, periplasmatic, no gene assigned.
- Acetyl 4-Aminobenzoylglycine [extracellular space] ⇌ Acetyl 4-Aminobenzoylglycine [periplasm]. Acetyl 4-Aminobenzoylglycine diffusion extracellular to periplasm, no gene assigned.
- Acetate [extracellular space] ⇌ Acetate [periplasm]. acetate diffusion extracellular to periplasm, no gene assigned.
- Acetate [periplasm] ⇌ Acetate [cytosol]. acetate transporter, periplasmatic, no gene assigned.
- Adenosine [extracellular space] ⇌ Adenosine [periplasm]. Adenosine diffusion extracellular to periplasm, no gene assigned.
- Adenosine [periplasm] + H+ [periplasm] ⇌ Adenosine [cytosol] + H+ [cytosol]. Adenosine Transport Cnt3, periplasmatic, no gene assigned.
- Adenosylcobalamin [extracellular space] ⇌ Adenosylcobalamin [periplasm]. Adenosylcobalamin diffusion extracellular to periplasm, no gene assigned.
- Adenosylcobalamin [periplasm] + ATP [cytosol] + H2O [cytosol] → Adenosylcobalamin [cytosol] + ADP [cytosol] + H+ [cytosol] + phosphate [cytosol]. Adenosylcobalamin transport via ABC system, periplasmatic, no gene assigned.
- Adenosylcobalamin [cytosol] → Adenosylcobalamin [periplasm]. Release of B12 by SIMPle Diffusion, periplasmatic, no gene assigned.
- 2-Oxoglutarate [extracellular space] ⇌ 2-Oxoglutarate [periplasm]. 2-Oxoglutarate diffusion extracellular to periplasm, no gene assigned.
- 2-Oxoglutarate [periplasm] + H+ [periplasm] ⇌ 2-Oxoglutarate [cytosol] + H+ [cytosol]. 2-oxoglutarate reversible transport via symport, periplasmatic, no gene assigned.
- L-alanyl-L-aspartate [extracellular space] ⇌ L-alanyl-L-aspartate [periplasm]. L-alanyl-L-aspartate diffusion extracellular to periplasm, no gene assigned.
- L-alanyl-L-aspartate [periplasm] + ATP [cytosol] + H2O [cytosol] → ADP [cytosol] + L-alanyl-L-aspartate [cytosol] + H+ [cytosol] + phosphate [cytosol]. L-alanyl-L-aspartate transport via ABC system, periplasmatic, no gene assigned.
- L-alanyl-L-glutamine [extracellular space] ⇌ L-alanyl-L-glutamine [periplasm]. L-alanyl-L-glutamine diffusion extracellular to periplasm, no gene assigned.
- L-alanyl-L-glutamine [periplasm] + ATP [cytosol] + H2O [cytosol] → ADP [cytosol] + L-alanyl-L-glutamine [cytosol] + H+ [cytosol] + phosphate [cytosol]. L-alanyl-L-glutamine transport via ABC system, periplasmatic, no gene assigned.